AGORA2 Salmonella enterica subsp enterica serovar Bareilly str 06 0784: Glutamate metabolism
Organism: Salmonella enterica subsp enterica serovar Bareilly str 06 0784
14 reactions and 21 genes.

reaction | equation | compartment | EC | gene rule | PMID
D-Glutamate hydro-lyase (cyclizing) | D-Glutamate <=> 5-Oxo-D-proline + H2O | cytosol | - | B386_RS0117995 | -
glutamate racemase | D-Glutamate <=> L-glutamate | cytosol | 5.1.1.3 | 1212554.4.2243.peg | -
L-Alanine Transaminase | 2-Oxoglutarate + L-alanine <=> L-glutamate + Pyruvate | cytosol | 2.6.1.2 | 1212554.4.3723.peg | -
ATP:L-glutamate 1-phosphotransferase | ATP + L-glutamate + H+ <=> ADP + L-Glutamyl 1-phosphate | cytosol | - | WP_000111274.1 or B386_RS0114515 | -
Glutamine Synthetase | ATP + L-glutamate + Ammonium => ADP + L-glutamine + H+ + phosphate | cytosol | 6.3.1.2 | 1212554.4.2379_18.peg | -
glutaminase | L-glutamine + H2O => L-glutamate + Ammonium | cytosol | 1.4.1.13, 1.4.7.1, 3.5.1.2, 3.5.1.38, 4.3.3.6, 6.3.4.2, 6.3.5.2, 6.3.5.4, 6.3.5.5 | 1212554.4.634.peg | -
Glutamate Decarboxylase | L-glutamate + H+ => 4-Aminobutanoate + CO2 | cytosol | 4.1.1.15 | WP_001278580.1 or WP_000978690.1 | -
4-aminobutyrate transaminase | 4-Aminobutanoate + 2-Oxoglutarate => L-glutamate + Succinic semialdehyde | cytosol | 2.6.1.19 | B386_RS0117710 | -
glutamate dehydrogenase (NAD) | L-glutamate + H2O + NAD+ => 2-Oxoglutarate + H+ + NADH + Ammonium | cytosol | 1.4.1.4 | 1212554.4.2863.peg | -
glutamate dehydrogenase (NADP) | L-glutamate + H2O + NADP+ <=> 2-Oxoglutarate + H+ + NADPH + Ammonium | cytosol | 1.4.1.4 | 1212554.4.2863.peg | -
L-Glutamate:NADP+ oxidoreductase (transaminating) | 2 L-glutamate + NADP+ <=> 2-Oxoglutarate + L-glutamine + H+ + NADPH | cytosol | 1.4.1.13 | B386_RS0115720 and (B386_RS0115715 or B386_RS0117940 or B386_RS0113380) | -
glutamate synthase (NADH2) | 2-Oxoglutarate + L-glutamine + H+ + NADH => 2 L-glutamate + NAD+ | cytosol | 1.4.1.13 | 1212554.4.2770_2.peg or 1212554.4.3246_2.peg or 1212554.4.3247_1.peg or 1212554.4.3690_2.peg | -
1-pyrroline-5-carboxylate dehydrogenase | 1-Pyrroline-5-carboxylate + 2 H2O + NAD+ => L-glutamate + H+ + NADH | cytosol | 1.5.1.12 | B386_RS0119625 or B386_RS23590 | -
1-pyrroline-5-carboxylate dehydrogenase | L-Glutamate 5-semialdehyde + H2O + NAD+ => L-glutamate + 2 H+ + NADH | cytosol | 1.5.1.12 | B386_RS0119625 or B386_RS23590 | -

Genes: B386_RS0117710, 1212554.4.3723.peg, WP_000111274.1, B386_RS0114515, 1212554.4.2379_18.peg, WP_001278580.1, WP_000978690.1, 1212554.4.2863.peg, B386_RS0117995, 1212554.4.634.peg, B386_RS0115720, B386_RS0115715, B386_RS0117940, B386_RS0113380, 1212554.4.2243.peg, 1212554.4.2770_2.peg, 1212554.4.3246_2.peg, 1212554.4.3247_1.peg, 1212554.4.3690_2.peg, B386_RS0119625, B386_RS23590